AGORA2 Myroides odoratimimus CCUG 10230: Transport, periplasmatic
Organism: Myroides odoratimimus CCUG 10230
223 reactions.
Reactions are grouped by the subsystem they have in other AGORA2 strains.

1. meso-2,6-Diaminoheptanedioate diffusion extracellular to periplasm (26DAP_Mtex)
   meso-2,6-Diaminoheptanedioate [extracellular] ⇌ meso-2,6-Diaminoheptanedioate [periplasm]

2. meso-2,6-Diaminoheptanedioate transport via proton symport, reversible, periplasmatic (26DAPt2rpp)
   meso-2,6-Diaminoheptanedioate [periplasm] + H+ [periplasm] ⇌ meso-2,6-Diaminoheptanedioate [cytoplasm] + H+ [cytoplasm]

3. 2-Hydroxyphenylacetate diffusion extracellular to periplasm (2HYOXPLACtex)
   2-Hydroxyphenylacetate [extracellular] ⇌ 2-Hydroxyphenylacetate [periplasm]

4. 2-Hydroxyphenylacetate transport in via proton symport reversible, periplasmatic (2HYOXPLACt2rpp)
   2-Hydroxyphenylacetate [periplasm] + H+ [periplasm] ⇌ 2-Hydroxyphenylacetate [cytoplasm] + H+ [cytoplasm]

5. 5-Fluorouracil diffusion extracellular to periplasm (5FURAtex)
   5-Fluorouracil [extracellular] ⇌ 5-Fluorouracil [periplasm]

6. 5-Fluorouracil transport via Faciliated Diffusion, periplasmatic (5FURAtpp)
   5-Fluorouracil [periplasm] ⇌ 5-Fluorouracil [cytoplasm]

7. 7-Aminoclonazepam diffusion extracellular to periplasm (7A_CZPtex)
   7-Aminoclonazepam [extracellular] ⇌ 7-Aminoclonazepam [periplasm]

8. 7-Aminoclonazepam transport, reversible, hypothetical reaction, periplasmatic (t7ACZPpp)
   7-Aminoclonazepam [periplasm] ⇌ 7-Aminoclonazepam [cytoplasm]

9. Adenosine diffusion extracellular to periplasm (ADNtex)
   Adenosine [extracellular] ⇌ Adenosine [periplasm]

10. Adenosine Transport Cnt3, periplasmatic (ADNCNT3tcpp)
   Adenosine [periplasm] + H+ [periplasm] ⇌ Adenosine [cytoplasm] + H+ [cytoplasm]

11. Adenosylcobalamin diffusion extracellular to periplasm (ADOCBLtex)
   Adenosylcobalamin [extracellular] ⇌ Adenosylcobalamin [periplasm]

12. Adenosylcobalamin transport via ABC system, periplasmatic (ADOCBLabcpp)
   Adenosylcobalamin [periplasm] + ATP [cytoplasm] + H2O [cytoplasm] → Adenosylcobalamin [cytoplasm] + ADP [cytoplasm] + H+ [cytoplasm] + phosphate [cytoplasm]

13. 2-Oxoglutarate diffusion extracellular to periplasm (AKGtex)
   2-Oxoglutarate [extracellular] ⇌ 2-Oxoglutarate [periplasm]

14. 2-oxoglutarate reversible transport via symport, periplasmatic (AKGt2rpp)
   2-Oxoglutarate [periplasm] + H+ [periplasm] ⇌ 2-Oxoglutarate [cytoplasm] + H+ [cytoplasm]

15. L-alanyl-L-aspartate diffusion extracellular to periplasm (ALAASPtex)
   L-alanyl-L-aspartate [extracellular] ⇌ L-alanyl-L-aspartate [periplasm]

16. L-alanyl-L-aspartate transport via ABC system, periplasmatic (ALAASPabcpp)
   L-alanyl-L-aspartate [periplasm] + ATP [cytoplasm] + H2O [cytoplasm] → ADP [cytoplasm] + L-alanyl-L-aspartate [cytoplasm] + H+ [cytoplasm] + phosphate [cytoplasm]

17. L-alanyl-L-glutamine diffusion extracellular to periplasm (ALAGLNtex)
   L-alanyl-L-glutamine [extracellular] ⇌ L-alanyl-L-glutamine [periplasm]

18. L-alanyl-L-glutamine transport via ABC system, periplasmatic (ALAGLNabcpp)
   L-alanyl-L-glutamine [periplasm] + ATP [cytoplasm] + H2O [cytoplasm] → ADP [cytoplasm] + L-alanyl-L-glutamine [cytoplasm] + H+ [cytoplasm] + phosphate [cytoplasm]

19. L-alanyl-L-glutamate diffusion extracellular to periplasm (ALAGLUtex)
   L-alanyl-L-glutamate [extracellular] ⇌ L-alanyl-L-glutamate [periplasm]

20. L-alanyl-L-glutamate transport via ABC system, periplasmatic (ALAGLUabcpp)
   L-alanyl-L-glutamate [periplasm] + ATP [cytoplasm] + H2O [cytoplasm] → ADP [cytoplasm] + L-alanyl-L-glutamate [cytoplasm] + H+ [cytoplasm] + phosphate [cytoplasm]

21. L-alanylglycine diffusion extracellular to periplasm (ALAGLYtex)
   L-alanylglycine [extracellular] ⇌ L-alanylglycine [periplasm]

22. L-alanylglycine transport via ABC system, periplasmatic (ALAGLYabcpp)
   L-alanylglycine [periplasm] + ATP [cytoplasm] + H2O [cytoplasm] → ADP [cytoplasm] + L-alanylglycine [cytoplasm] + H+ [cytoplasm] + phosphate [cytoplasm]

23. L-alanyl-L-histidine diffusion extracellular to periplasm (ALAHIStex)
   L-alanyl-L-histidine [extracellular] ⇌ L-alanyl-L-histidine [periplasm]

24. L-alanyl-L-histidine transport via ABC system, periplasmatic (ALAHISabcpp)
   L-alanyl-L-histidine [periplasm] + ATP [cytoplasm] + H2O [cytoplasm] → ADP [cytoplasm] + L-alanyl-L-histidine [cytoplasm] + H+ [cytoplasm] + phosphate [cytoplasm]

25. L-alanyl-L-leucine diffusion extracellular to periplasm (ALALEUtex)
   L-alanyl-L-leucine [extracellular] ⇌ L-alanyl-L-leucine [periplasm]

26. L-alanyl-L-leucine transport via ABC system, periplasmatic (ALALEUabcpp)
   L-alanyl-L-leucine [periplasm] + ATP [cytoplasm] + H2O [cytoplasm] → ADP [cytoplasm] + L-alanyl-L-leucine [cytoplasm] + H+ [cytoplasm] + phosphate [cytoplasm]

27. L-alanyl-L-threonine diffusion extracellular to periplasm (ALATHRtex)
   L-alanyl-L-threonine [extracellular] ⇌ L-alanyl-L-threonine [periplasm]

28. L-alanyl-L-threonine transport via ABC system, periplasmatic (ALATHRabcpp)
   L-alanyl-L-threonine [periplasm] + ATP [cytoplasm] + H2O [cytoplasm] → ADP [cytoplasm] + L-alanyl-L-threonine [cytoplasm] + H+ [cytoplasm] + phosphate [cytoplasm]

29. L-alanine diffusion extracellular to periplasm (ALA_Ltex)
   L-alanine [extracellular] ⇌ L-alanine [periplasm]

30. Alanine-Sodium symporter, periplasmatic (ALAt4rpp)
   L-alanine [periplasm] + Sodium [periplasm] ⇌ L-alanine [cytoplasm] + Sodium [cytoplasm]

31. Allantoin diffusion extracellular to periplasm (ALLTNtex)
   Allantoin [extracellular] ⇌ Allantoin [periplasm]

32. Allatoin transport in via proton symport, periplasmatic (ALLTNt2rpp)
   Allantoin [periplasm] + H+ [periplasm] ⇌ Allantoin [cytoplasm] + H+ [cytoplasm]

33. 7-Amino Nitrozepam diffusion extracellular to periplasm (ANZPtex)
   7-Amino Nitrozepam [extracellular] ⇌ 7-Amino Nitrozepam [periplasm]

34. 7-Amino Nitrozepam transport, reversible, hypothetical reaction, periplasmatic (tANZPpp)
   7-Amino Nitrozepam [periplasm] ⇌ 7-Amino Nitrozepam [cytoplasm]

35. L-asparagine diffusion extracellular to periplasm (ASN_Ltex)
   L-asparagine [extracellular] ⇌ L-asparagine [periplasm]

36. L-asparagine reversible transport via proton symport, periplasmatic (ASNt2rpp)
   L-asparagine [periplasm] + H+ [periplasm] ⇌ L-asparagine [cytoplasm] + H+ [cytoplasm]

37. Brivudine diffusion extracellular to periplasm (BRVtex)
   Brivudine [extracellular] ⇌ Brivudine [periplasm]

38. Brivudine transport in via proton symport, periplasmatic (BRVt2pp)
   Brivudine [periplasm] + H+ [periplasm] → Brivudine [cytoplasm] + H+ [cytoplasm]

39. (E)-5-(2-Bromovinyl)Uracil export, periplasmatic (BVUtepp)
   (E)-5-(2-Bromovinyl)Uracil [cytoplasm] → (E)-5-(2-Bromovinyl)Uracil [periplasm]

40. (E)-5-(2-Bromovinyl)Uracil diffusion extracellular to periplasm (BVUtex)
   (E)-5-(2-Bromovinyl)Uracil [extracellular] ⇌ (E)-5-(2-Bromovinyl)Uracil [periplasm]

41. Benzamide transport via proton symport, periplasm (BZAMt2rpp)
   Benzamide [periplasm] + H+ [periplasm] ⇌ Benzamide [cytoplasm] + H+ [cytoplasm]

42. beta-glucuronidase reaction product export Benzoate, periplasmatic (BZtepp)
   benzoate [cytoplasm] → benzoate [periplasm]

43. benzoate diffusion extracellular to periplasm (BZtex)
   benzoate [extracellular] ⇌ benzoate [periplasm]

44. calcium(2+) diffusion extracellular to periplasm (CA2tex), EC 3.6.3.8
   calcium(2+) [extracellular] ⇌ calcium(2+) [periplasm]

45. Calcium transport via proton antiport, irreversible, periplasmatic (CAt4ipp)
   calcium(2+) [periplasm] + H+ [cytoplasm] → calcium(2+) [cytoplasm] + H+ [periplasm]

46. Cob(I)alamin diffusion extracellular to periplasm (CBL1tex)
   Cob(I)alamin [extracellular] ⇌ Cob(I)alamin [periplasm]

47. Cob(1)alamin transport via ABC system, periplasmatic (CBL1abcpp), EC 3.6.3.33
   ATP [cytoplasm] + Cob(I)alamin [periplasm] + H2O [cytoplasm] → ADP [cytoplasm] + Cob(I)alamin [cytoplasm] + H+ [cytoplasm] + phosphate [cytoplasm]

48. Cob(II)alamin diffusion extracellular to periplasm (CBL2tex)
   Cob(II)alamin [extracellular] ⇌ Cob(II)alamin [periplasm]

49. Cob(II)alamin transport via ABC system, periplasmatic (CBL2abcpp)
   ATP [cytoplasm] + Cob(II)alamin [periplasm] + H2O [cytoplasm] → ADP [cytoplasm] + Cob(II)alamin [cytoplasm] + H+ [cytoplasm] + phosphate [cytoplasm]

50. cadmium transport out via ABC system, periplasmatic (CD2abc1pp)
   ATP [cytoplasm] + Cadmium [cytoplasm] + H2O [cytoplasm] → ADP [cytoplasm] + Cadmium [periplasm] + H+ [cytoplasm] + phosphate [cytoplasm]

51. Cadmium diffusion extracellular to periplasm (CD2tex)
   Cadmium [extracellular] ⇌ Cadmium [periplasm]

52. L-cysteinylglycine diffusion extracellular to periplasm (CGLYtex)
   L-cysteinylglycine [extracellular] ⇌ L-cysteinylglycine [periplasm]

53. L-cysteinylglycine transport via ABC system, periplasmatic (CGLYabcpp)
   ATP [cytoplasm] + L-cysteinylglycine [periplasm] + H2O [cytoplasm] → ADP [cytoplasm] + L-cysteinylglycine [cytoplasm] + H+ [cytoplasm] + phosphate [cytoplasm]

54. Chloramphenicol diffusion extracellular to periplasm (CHLPHNCLtex)
   Chloramphenicol [extracellular] ⇌ Chloramphenicol [periplasm]

55. Chloramphenicol transport, reversible, hypothetical reaction, periplasmatic (tCAPpp)
   Chloramphenicol [periplasm] ⇌ Chloramphenicol [cytoplasm]

56. Choline diffusion extracellular to periplasm (CHOLtex)
   Choline [extracellular] ⇌ Choline [periplasm]

57. choline transport via proton symport, reversible, periplasmatic (CHLt2rpp)
   Choline [periplasm] + H+ [periplasm] ⇌ Choline [cytoplasm] + H+ [cytoplasm]

58. Chloride diffusion extracellular to periplasm (CLtex)
   Chloride [extracellular] ⇌ Chloride [periplasm]

59. Major Facilitator(MFS) TCDB:2.A.1.14.6, periplasmatic (r2137pp)
   Chloride [periplasm] ⇌ Chloride [cytoplasm]

60. carbon dioxide diffusion extracellular to periplasm (CO2tex)
   CO2 [extracellular] ⇌ CO2 [periplasm]

61. CO2 Transporter via Diffusion, periplasmatic (CO2tpp)
   CO2 [periplasm] ⇌ CO2 [cytoplasm]

62. Co2+ diffusion extracellular to periplasm (COBALT2tex)
   Co2+ [extracellular] ⇌ Co2+ [periplasm]

63. cobalt transport in/out via permease (no H+), periplasmatic (COBALTt5pp)
   Co2+ [cytoplasm] ⇌ Co2+ [periplasm]

64. chromate transport out via proton antiport, periplasmatic (CRO4t3pp)
   chromate [cytoplasm] + H+ [periplasm] ⇌ chromate [periplasm] + H+ [cytoplasm]

65. chromate diffusion extracellular to periplasm (CRO4tex)
   chromate [extracellular] ⇌ chromate [periplasm]

66. cytosine diffusion extracellular to periplasm (CSNtex)
   cytosine [extracellular] ⇌ cytosine [periplasm]

67. cytosine transport inout via proton symporter, periplasmatic (CSNt6pp)
   cytosine [periplasm] + H+ [periplasm] ⇌ cytosine [cytoplasm] + H+ [cytoplasm]

68. Cu2+ diffusion extracellular to periplasm (CU2tex)
   Cu2+ [extracellular] ⇌ Cu2+ [periplasm]

69. Copper transport via ABC system, periplasmatic (Cuabcpp)
   ATP [cytoplasm] + Cu2+ [periplasm] + H2O [cytoplasm] → ADP [cytoplasm] + Cu2+ [cytoplasm] + H+ [cytoplasm] + phosphate [cytoplasm]

70. Copper export via ATPase, periplasmatic (Cut1pp)
   ATP [cytoplasm] + Cu2+ [cytoplasm] + H2O [cytoplasm] → ADP [cytoplasm] + Cu2+ [periplasm] + H+ [cytoplasm] + phosphate [cytoplasm]

71. Cytidine diffusion extracellular to periplasm (CYTDtex)
   Cytidine [extracellular] ⇌ Cytidine [periplasm]

72. Cytidine Transport in via Proton Symport, Reversible, periplasmatic (CYTDt2rpp)
   Cytidine [periplasm] + H+ [periplasm] ⇌ Cytidine [cytoplasm] + H+ [cytoplasm]

73. Clonazepam diffusion extracellular to periplasm (CZPtex)
   Clonazepam [extracellular] ⇌ Clonazepam [periplasm]

74. Clonazepam transport, reversible, hypothetical reaction, periplasmatic (tCZPpp)
   Clonazepam [periplasm] ⇌ Clonazepam [cytoplasm]

75. 2-deoxyadenosine diffusion extracellular to periplasm (DAD_2tex)
   2-deoxyadenosine [extracellular] ⇌ 2-deoxyadenosine [periplasm]

76. deoxyadenosine transport in via proton symport reversible, periplasmatic (DADNt2rpp)
   2-deoxyadenosine [periplasm] + H+ [periplasm] ⇌ 2-deoxyadenosine [cytoplasm] + H+ [cytoplasm]

77. Deoxycytidine diffusion extracellular to periplasm (DCYTtex)
   Deoxycytidine [extracellular] ⇌ Deoxycytidine [periplasm]

78. deoxycytidine transport in via proton symport reversible, periplasmatic (DCYTt2rpp)
   Deoxycytidine [periplasm] + H+ [periplasm] ⇌ Deoxycytidine [cytoplasm] + H+ [cytoplasm]

79. Gemcitabine diffusion extracellular to periplasm (DFDCYTDtex)
   Gemcitabine [extracellular] ⇌ Gemcitabine [periplasm]

80. Gemcitabine (2,2-difluorodeoxycytidine) Purine nucleoside ABC transporter, periplasmatic (DFDCYTDabcpp)
   ATP [cytoplasm] + Gemcitabine [periplasm] + H2O [cytoplasm] → ADP [cytoplasm] + Gemcitabine [cytoplasm] + H+ [cytoplasm] + phosphate [cytoplasm]

81. 2,2-Difluorodeoxyuridine export, periplasmatic (DFDURItepp)
   2,2-Difluorodeoxyuridine [cytoplasm] → 2,2-Difluorodeoxyuridine [periplasm]

82. 2,2-Difluorodeoxyuridine diffusion extracellular to periplasm (DFDURItex)
   2,2-Difluorodeoxyuridine [extracellular] ⇌ 2,2-Difluorodeoxyuridine [periplasm]

83. Deoxyguanosine diffusion extracellular to periplasm (DGSNtex)
   Deoxyguanosine [extracellular] ⇌ Deoxyguanosine [periplasm]

84. deoxyguanosine transport in via proton symport, periplasmatic (DGSNt2pp)
   Deoxyguanosine [periplasm] + H+ [periplasm] → Deoxyguanosine [cytoplasm] + H+ [cytoplasm]

85. Deoxyinosine diffusion extracellular to periplasm (DINtex)
   Deoxyinosine [extracellular] ⇌ Deoxyinosine [periplasm]

86. deoxyinosine transport in via proton symport, periplasmatic (DINSt2pp)
   Deoxyinosine [periplasm] + H+ [periplasm] → Deoxyinosine [cytoplasm] + H+ [cytoplasm]

87. Deoxyuridine diffusion extracellular to periplasm (DURItex)
   Deoxyuridine [extracellular] ⇌ Deoxyuridine [periplasm]

88. deoxyuridine transport in via proton symport, periplasmatic (DURIt2pp)
   Deoxyuridine [periplasm] + H+ [periplasm] → Deoxyuridine [cytoplasm] + H+ [cytoplasm]

89. 5-Fluorocytosine diffusion extracellular to periplasm (FCSNtex)
   5-Fluorocytosine [extracellular] ⇌ 5-Fluorocytosine [periplasm]

90. 5-fluorocytosine transport via Faciliated Diffusion, periplasmatic (FCSNtpp)
   5-Fluorocytosine [periplasm] ⇌ 5-Fluorocytosine [cytoplasm]

91. Fe2+ diffusion extracellular to periplasm (FE2tex)
   Fe2+ [extracellular] ⇌ Fe2+ [periplasm]

92. iron (II) transport via ABC system, periplasmatic (FE2abcpp)
   ATP [cytoplasm] + Fe2+ [periplasm] + H2O [cytoplasm] → ADP [cytoplasm] + Fe2+ [cytoplasm] + H+ [cytoplasm] + phosphate [cytoplasm]

93. Fe3+ diffusion extracellular to periplasm (FE3tex)
   Fe3+ [extracellular] ⇌ Fe3+ [periplasm]

94. iron (III) transport via ABC system, periplasmatic (FE3abcpp), EC 3.6.3.30
   ATP [cytoplasm] + Fe3+ [periplasm] + H2O [cytoplasm] → ADP [cytoplasm] + Fe3+ [cytoplasm] + H+ [cytoplasm] + phosphate [cytoplasm]

95. Ferrichrome diffusion extracellular to periplasm (FECRMtex)
   Ferrichrome [extracellular] ⇌ Ferrichrome [periplasm]

96. Ferrichrome transport via ABC module, periplasmatic (FECRMabcpp), EC 3.6.3.34
   ATP [cytoplasm] + Ferrichrome [periplasm] + H2O [cytoplasm] → ADP [cytoplasm] + Ferrichrome [cytoplasm] + H+ [cytoplasm] + phosphate [cytoplasm]

97. glycolaldehyde diffusion extracellular to periplasm (GCALDtex)
   glycolaldehyde [extracellular] ⇌ glycolaldehyde [periplasm]

98. Glycoaldehydye reversible transport, periplasmatic (GCALDtpp)
   glycolaldehyde [periplasm] ⇌ glycolaldehyde [cytoplasm]

99. L-glutamate diffusion extracellular to periplasm (GLU_Ltex)
   L-glutamate [extracellular] ⇌ L-glutamate [periplasm]

100. L-glutamate transport via proton symport, reversible, periplasmatic (GLUt2rpp)
   L-glutamate [periplasm] + H+ [periplasm] ⇌ L-glutamate [cytoplasm] + H+ [cytoplasm]

101. Major Facilitator (Mfs) Tcdb:2.A.18.6.3, periplasmatic (r1144pp)
   L-glutamate [periplasm] + Sodium [periplasm] → L-glutamate [cytoplasm] + Sodium [cytoplasm]

102. Glycyl-L-asparagine diffusion extracellular to periplasm (GLYASNtex)
   Glycyl-L-asparagine [extracellular] ⇌ Glycyl-L-asparagine [periplasm]

103. Glycyl-L-asparagine transport via ABC system, periplasmatic (GLYASNabcpp)
   ATP [cytoplasm] + Glycyl-L-asparagine [periplasm] + H2O [cytoplasm] → ADP [cytoplasm] + Glycyl-L-asparagine [cytoplasm] + H+ [cytoplasm] + phosphate [cytoplasm]

104. Glycyl-L-aspartate diffusion extracellular to periplasm (GLYASPtex)
   Glycyl-L-aspartate [extracellular] ⇌ Glycyl-L-aspartate [periplasm]

105. Glycyl-L-aspartate transport via ABC system, periplasmatic (GLYASPabcpp)
   ATP [cytoplasm] + Glycyl-L-aspartate [periplasm] + H2O [cytoplasm] → ADP [cytoplasm] + Glycyl-L-aspartate [cytoplasm] + H+ [cytoplasm] + phosphate [cytoplasm]

106. Gly-Cys diffusion extracellular to periplasm (GLYCYStex)
   Gly-Cys [extracellular] ⇌ Gly-Cys [periplasm]

107. Gly-Cys ABC transporter, periplasmatic (GLYCYSabcpp)
   ATP [cytoplasm] + Gly-Cys [periplasm] + H2O [cytoplasm] → ADP [cytoplasm] + Gly-Cys [cytoplasm] + H+ [cytoplasm] + phosphate [cytoplasm]

108. Glycyl-L-glutamine diffusion extracellular to periplasm (GLYGLNtex)
   Glycyl-L-glutamine [extracellular] ⇌ Glycyl-L-glutamine [periplasm]

109. Glycyl-L-glutamine transport via ABC system, periplasmatic (GLYGLNabcpp)
   ATP [cytoplasm] + Glycyl-L-glutamine [periplasm] + H2O [cytoplasm] → ADP [cytoplasm] + Glycyl-L-glutamine [cytoplasm] + H+ [cytoplasm] + phosphate [cytoplasm]

110. Glycyl-L-glutamate diffusion extracellular to periplasm (GLYGLUtex)
   Glycyl-L-glutamate [extracellular] ⇌ Glycyl-L-glutamate [periplasm]

111. Glycyl-L-glutamate transport via ABC system, periplasmatic (GLYGLUabcpp)
   ATP [cytoplasm] + Glycyl-L-glutamate [periplasm] + H2O [cytoplasm] → ADP [cytoplasm] + Glycyl-L-glutamate [cytoplasm] + H+ [cytoplasm] + phosphate [cytoplasm]

112. Glycylleucine diffusion extracellular to periplasm (GLYLEUtex)
   Glycylleucine [extracellular] ⇌ Glycylleucine [periplasm]

113. Transport of Glycylleucine by the Apical Pept1 Amino Acid Transporters, periplasmatic (GLYLEUPEPT1tcpp)
   Glycylleucine [periplasm] + H+ [periplasm] → Glycylleucine [cytoplasm] + H+ [cytoplasm]

114. Glycyl-L-methionine diffusion extracellular to periplasm (GLYMETtex)
   Glycyl-L-methionine [extracellular] ⇌ Glycyl-L-methionine [periplasm]

115. Glycyl-L-methionine transport via ABC system, periplasmatic (GLYMETabcpp)
   ATP [cytoplasm] + Glycyl-L-methionine [periplasm] + H2O [cytoplasm] → ADP [cytoplasm] + Glycyl-L-methionine [cytoplasm] + H+ [cytoplasm] + phosphate [cytoplasm]

116. Glycylphenylalanine diffusion extracellular to periplasm (GLYPHEtex)
   Glycylphenylalanine [extracellular] ⇌ Glycylphenylalanine [periplasm]

117. Glycyl-L-phenylalanine transport via ABC system, periplasmatic (GLYPHEabcpp)
   ATP [cytoplasm] + Glycylphenylalanine [periplasm] + H2O [cytoplasm] → ADP [cytoplasm] + Glycylphenylalanine [cytoplasm] + H+ [cytoplasm] + phosphate [cytoplasm]

118. Glycylproline diffusion extracellular to periplasm (GLYPROtex)
   Glycylproline [extracellular] ⇌ Glycylproline [periplasm]

119. Glycyl-L-proline transport via ABC system, periplasmatic (GLYPROabcpp)
   ATP [cytoplasm] + Glycylproline [periplasm] + H2O [cytoplasm] → ADP [cytoplasm] + Glycylproline [cytoplasm] + H+ [cytoplasm] + phosphate [cytoplasm]

120. Glycyl-L-tyrosine diffusion extracellular to periplasm (GLYTYRtex)
   Glycyl-L-tyrosine [extracellular] ⇌ Glycyl-L-tyrosine [periplasm]

121. Glycyl-L-tyrosine transport via ABC system, periplasmatic (GLYTYRabcpp)
   ATP [cytoplasm] + Glycyl-L-tyrosine [periplasm] + H2O [cytoplasm] → ADP [cytoplasm] + Glycyl-L-tyrosine [cytoplasm] + H+ [cytoplasm] + phosphate [cytoplasm]

122. Guanosine diffusion extracellular to periplasm (GSNtex)
   Guanosine [extracellular] ⇌ Guanosine [periplasm]

123. Guanosine Transport in via Proton Symport Reversible, periplasmatic (GSNt2rpp)
   Guanosine [periplasm] + H+ [periplasm] ⇌ Guanosine [cytoplasm] + H+ [cytoplasm]

124. Water diffusion extracellular to periplasm (H2Otex)
   H2O [extracellular] ⇌ H2O [periplasm]

125. H2O Transport via Diffusion, periplasmatic (H2Otpp)
   H2O [periplasm] ⇌ H2O [cytoplasm]

126. Hexadecanoate (n-C16:0) diffusion extracellular to periplasm (HDCAtex)
   Hexadecanoate (n-C16:0) [extracellular] ⇌ Hexadecanoate (n-C16:0) [periplasm]

127. Hexadecanoate transport via proton symport, periplasmatic (HDCAt2pp)
   H+ [periplasm] + Hexadecanoate (n-C16:0) [periplasm] → H+ [cytoplasm] + Hexadecanoate (n-C16:0) [cytoplasm]

128. Mercury (Hg+2) ABC transporter, periplasmatic (HG2abcpp)
   ATP [cytoplasm] + H2O [cytoplasm] + Hg2+ [cytoplasm] → ADP [cytoplasm] + H+ [cytoplasm] + Hg2+ [periplasm] + phosphate [cytoplasm]

129. Hg2+ diffusion extracellular to periplasm (HG2tex)
   Hg2+ [extracellular] ⇌ Hg2+ [periplasm]

130. Hypoxanthine diffusion extracellular to periplasm (HXANtex)
   Hypoxanthine [extracellular] ⇌ Hypoxanthine [periplasm]

131. Hypoxanthine transport irreversible, periplasmatic (HYXNtipp)
   Hypoxanthine [periplasm] → Hypoxanthine [cytoplasm]

132. proton diffusion extracellular to periplasm (Htex)
   H+ [extracellular] ⇌ H+ [periplasm]

133. L-isoleucine diffusion extracellular to periplasm (ILE_Ltex)
   L-isoleucine [extracellular] ⇌ L-isoleucine [periplasm]

134. L-isoleucine reversible transport via proton symport, periplasmatic (ILEt2rpp)
   H+ [periplasm] + L-isoleucine [periplasm] ⇌ H+ [cytoplasm] + L-isoleucine [cytoplasm]

135. Inosine diffusion extracellular to periplasm (INStex)
   Inosine [extracellular] ⇌ Inosine [periplasm]

136. Inosine Transport in via Proton Symport, Reversible, periplasmatic (INSt2pp)
   H+ [periplasm] + Inosine [periplasm] ⇌ H+ [cytoplasm] + Inosine [cytoplasm]

137. potassium diffusion extracellular to periplasm (Ktex)
   potassium [extracellular] ⇌ potassium [periplasm]

138. potassium transport via uniport reversible (facilitated diffusion), periplasmatic (Kt1rpp)
   potassium [periplasm] ⇌ potassium [cytoplasm]

139. potassium proton antiporter irreversible, periplasmatic (Kt3pp)
   H+ [periplasm] + potassium [cytoplasm] → H+ [cytoplasm] + potassium [periplasm]

140. ZN2t4, periplasmatic (ZN2t4pp)
   H+ [periplasm] + potassium [periplasm] + Zinc [cytoplasm] ⇌ H+ [cytoplasm] + potassium [cytoplasm] + Zinc [periplasm]

141. Zinc diffusion extracellular to periplasm (ZN2tex)
   Zinc [extracellular] ⇌ Zinc [periplasm]

142. D-lactate diffusion extracellular to periplasm (LAC_Dtex)
   D-lactate [extracellular] ⇌ D-lactate [periplasm]

143. D-Lactate Transport via Proton Symport, periplasmatic (D_LACt2pp)
   H+ [periplasm] + D-lactate [periplasm] ⇌ H+ [cytoplasm] + D-lactate [cytoplasm]

144. L-lactate diffusion extracellular to periplasm (LAC_Ltex)
   L-lactate [extracellular] ⇌ L-lactate [periplasm]

145. L-Lactate Reversible Transport via Proton Symport, periplasmatic (L_LACt2rpp)
   H+ [periplasm] + L-lactate [periplasm] ⇌ H+ [cytoplasm] + L-lactate [cytoplasm]

146. L-leucine diffusion extracellular to periplasm (LEU_Ltex)
   L-leucine [extracellular] ⇌ L-leucine [periplasm]

147. L-leucine reversible transport via proton symport, periplasmatic (LEUt2rpp)
   H+ [periplasm] + L-leucine [periplasm] ⇌ H+ [cytoplasm] + L-leucine [cytoplasm]

148. L-lysine diffusion extracellular to periplasm (LYS_Ltex)
   L-lysine [extracellular] ⇌ L-lysine [periplasm]

149. L-lysine reversible transport via proton symport, periplasmatic (LYSt2rpp)
   H+ [periplasm] + L-lysine [periplasm] ⇌ H+ [cytoplasm] + L-lysine [cytoplasm]

150. (S)-malate(2-) diffusion extracellular to periplasm (MAL_Ltex)
   L-malate [extracellular] ⇌ L-malate [periplasm]

151. na1[c]/malate symporter, periplasmatic (MALNAtpp)
   L-malate [periplasm] + Sodium [periplasm] ⇌ L-malate [cytoplasm] + Sodium [cytoplasm]

152. L-malate reversible transport via proton symport, periplasmatic (MALt2rpp)
   H+ [periplasm] + L-malate [periplasm] ⇌ H+ [cytoplasm] + L-malate [cytoplasm]

153. L-methionyl-L-alanine diffusion extracellular to periplasm (METALAtex)
   L-methionyl-L-alanine [extracellular] ⇌ L-methionyl-L-alanine [periplasm]

154. L-methionyl-L-alanine transport via ABC system, periplasmatic (METALAabcpp)
   ATP [cytoplasm] + H2O [cytoplasm] + L-methionyl-L-alanine [periplasm] → ADP [cytoplasm] + H+ [cytoplasm] + L-methionyl-L-alanine [cytoplasm] + phosphate [cytoplasm]

155. L-methionine diffusion extracellular to periplasm (MET_Ltex)
   L-methionine [extracellular] ⇌ L-methionine [periplasm]

156. L-methionine reversible transport via proton symport, periplasmatic (METt2rpp)
   H+ [periplasm] + L-methionine [periplasm] ⇌ H+ [cytoplasm] + L-methionine [cytoplasm]

157. magnesium diffusion extracellular to periplasm (MG2tex)
   magnesium [extracellular] ⇌ magnesium [periplasm]

158. magnesium transport via ABC system, periplasmatic (MG2abcpp)
   ATP [cytoplasm] + H2O [cytoplasm] + magnesium [periplasm] → ADP [cytoplasm] + H+ [cytoplasm] + magnesium [cytoplasm] + phosphate [cytoplasm]

159. magnesium transport in/out via permease (no H+), periplasmatic (MGt5pp)
   magnesium [cytoplasm] ⇌ magnesium [periplasm]

160. Mn2+ diffusion extracellular to periplasm (MN2tex)
   Mn2+ [extracellular] ⇌ Mn2+ [periplasm]

161. manganese transport in via proton symport, periplasmatic (MNt2pp)
   H+ [periplasm] + Mn2+ [periplasm] → H+ [cytoplasm] + Mn2+ [cytoplasm]

162. Menaquinone 7 diffusion extracellular to periplasm (MQN7tex)
   Menaquinone 7 [extracellular] ⇌ Menaquinone 7 [periplasm]

163. Menaquinone secretion (menaquinone 7), periplasmatic (MK7tepp)
   Menaquinone 7 [periplasm] → Menaquinone 7 [cytoplasm]

164. Nitrous oxide diffusion extracellular to periplasm (N2Otex)
   Nitrous oxide [extracellular] ⇌ Nitrous oxide [periplasm]

165. Sodium diffusion extracellular to periplasm (NA1tex)
   Sodium [extracellular] ⇌ Sodium [periplasm]

166. sodium transport out via proton antiport, periplasmatic (NAt3pp)
   H+ [periplasm] + Sodium [cytoplasm] → H+ [cytoplasm] + Sodium [periplasm]

167. Nitrosochloramphenicol diffusion extracellular to periplasm (NCHLPHNCLtex)
   Nitrosochloramphenicol [extracellular] ⇌ Nitrosochloramphenicol [periplasm]

168. Nitrosochloramphenicol transport, reversible, hypothetical reaction, periplasmatic (tNCAPpp)
   Nitrosochloramphenicol [periplasm] ⇌ Nitrosochloramphenicol [cytoplasm]

169. Transport of Ammonium ion, periplasmatic (NH4tbpp)
   Ammonium [periplasm] ⇌ Ammonium [cytoplasm]

170. Ammonium diffusion extracellular to periplasm (NH4tex)
   Ammonium [extracellular] ⇌ Ammonium [periplasm]

171. NMN diffusion extracellular to periplasm (NMNtex)
   NMN [extracellular] ⇌ NMN [periplasm]

172. NMN permease, periplasmatic (NMNPpp)
   NMN [periplasm] → NMN [cytoplasm]

173. Nitric oxide diffusion extracellular to periplasm (NOtex)
   Nitric oxide [extracellular] ⇌ Nitric oxide [periplasm]

174. Nitrazepam, Benzalin, Neozepam diffusion extracellular to periplasm (NZPtex)
   Nitrazepam, Benzalin, Neozepam [extracellular] ⇌ Nitrazepam, Benzalin, Neozepam [periplasm]

175. Nitrazepam transport, reversible, hypothetical reaction, periplasmatic (tNZPpp)
   Nitrazepam, Benzalin, Neozepam [periplasm] ⇌ Nitrazepam, Benzalin, Neozepam [cytoplasm]

176. O2 transport in via diffusion, periplasmatic (O2t5ipp)
   O2 [periplasm] → O2 [cytoplasm]

177. O2 diffusion extracellular to periplasm (O2tex)
   O2 [extracellular] ⇌ O2 [periplasm]

178. octadecanoate (n-C18:0) diffusion extracellular to periplasm (OCDCAtex)
   octadecanoate (n-C18:0) [extracellular] ⇌ octadecanoate (n-C18:0) [periplasm]

179. Octadecanoate transport via proton symport, periplasmatic (OCDCAt2pp)
   H+ [periplasm] + octadecanoate (n-C18:0) [periplasm] → H+ [cytoplasm] + octadecanoate (n-C18:0) [cytoplasm]

180. Ornithine diffusion extracellular to periplasm (ORNtex)
   Ornithine [extracellular] ⇌ Ornithine [periplasm]

181. orntithine reversible transport in via proton symport, periplasmatic (ORNt2rpp)
   H+ [periplasm] + Ornithine [periplasm] ⇌ H+ [cytoplasm] + Ornithine [cytoplasm]

182. Lead diffusion extracellular to periplasm (PBtex)
   Lead [extracellular] ⇌ Lead [periplasm]

183. Lead (Pb+2) ABC transporter, periplasmatic (PBtpp)
   ATP [cytoplasm] + H2O [cytoplasm] + Lead [cytoplasm] → ADP [cytoplasm] + H+ [cytoplasm] + Lead [periplasm] + phosphate [cytoplasm]

184. Protoheme diffusion extracellular to periplasm (PHEMEtex)
   Protoheme [extracellular] ⇌ Protoheme [periplasm]

185. Heme transport via ABC system, periplasmatic (HEMEtipp)
   ATP [cytoplasm] + H2O [cytoplasm] + Protoheme [periplasm] → ADP [cytoplasm] + H+ [cytoplasm] + Protoheme [cytoplasm] + phosphate [cytoplasm]

186. L-phenylalanine diffusion extracellular to periplasm (PHE_Ltex)
   L-phenylalanine [extracellular] ⇌ L-phenylalanine [periplasm]

187. L-phenylalanine reversible transport via proton symport, periplasmatic (PHEt2rpp)
   H+ [periplasm] + L-phenylalanine [periplasm] ⇌ H+ [cytoplasm] + L-phenylalanine [cytoplasm]

188. phosphate transport via ABC system, periplasmatic (PIabcpp)
   ATP [cytoplasm] + H2O [cytoplasm] + phosphate [periplasm] → ADP [cytoplasm] + H+ [cytoplasm] + 2 phosphate [cytoplasm]

189. Transport of Orthophosphate, periplasmatic (PIt6bpp)
   H+ [periplasm] + phosphate [periplasm] ⇌ H+ [cytoplasm] + phosphate [cytoplasm]

190. hydrogenphosphate diffusion extracellular to periplasm (PItex)
   phosphate [extracellular] ⇌ phosphate [periplasm]

191. Diphosphate export via proton symport, periplasmatic (PPIt2epp)
   H+ [cytoplasm] + Diphosphate [cytoplasm] → H+ [periplasm] + Diphosphate [periplasm]

192. Diphosphate diffusion extracellular to periplasm (PPItex)
   Diphosphate [extracellular] ⇌ Diphosphate [periplasm]

193. L-proline diffusion extracellular to periplasm (PRO_Ltex)
   L-proline [extracellular] ⇌ L-proline [periplasm]

194. L-Proline Reversible Transport via Proton Symport, periplasmatic (PROt2rpp)
   H+ [periplasm] + L-proline [periplasm] ⇌ H+ [cytoplasm] + L-proline [cytoplasm]

195. Na+/Proline-L Symporter, periplasmatic (PROt4pp)
   Sodium [periplasm] + L-proline [periplasm] → Sodium [cytoplasm] + L-proline [cytoplasm]

196. R406 diffusion extracellular to periplasm (R406tex)
   R406 [extracellular] ⇌ R406 [periplasm]

197. R788 (Fostamatinib) diffusion extracellular to periplasm (R788tex)
   R788 (Fostamatinib) [extracellular] ⇌ R788 (Fostamatinib) [periplasm]

198. L-serine diffusion extracellular to periplasm (SER_Ltex)
   L-serine [extracellular] ⇌ L-serine [periplasm]

199. L-serine reversible transport via proton symport, periplasmatic (SERt2rpp)
   H+ [periplasm] + L-serine [periplasm] ⇌ H+ [cytoplasm] + L-serine [cytoplasm]

200. Siroheme diffusion extracellular to periplasm (SHEMEtex)
   Siroheme [extracellular] ⇌ Siroheme [periplasm]

201. Siroheme transport via ABC system, periplasmatic (SHEMEabcpp)
   ATP [cytoplasm] + H2O [cytoplasm] + Siroheme [periplasm] → ADP [cytoplasm] + H+ [cytoplasm] + phosphate [cytoplasm] + Siroheme [cytoplasm]

202. sulfate diffusion extracellular to periplasm (SO4tex)
   sulfate [extracellular] ⇌ sulfate [periplasm]

203. sulfate transport in via proton symport, periplasmatic (SO4t2pp)
   H+ [periplasm] + sulfate [periplasm] ⇌ H+ [cytoplasm] + sulfate [cytoplasm]

204. Spermidine diffusion extracellular to periplasm (SPMDtex)
   Spermidine [extracellular] ⇌ Spermidine [periplasm]

205. spermidine transport via ABC system, periplasmatic (SPMDabcpp), EC 3.6.3.31
   ATP [cytoplasm] + H2O [cytoplasm] + Spermidine [periplasm] → ADP [cytoplasm] + H+ [cytoplasm] + phosphate [cytoplasm] + Spermidine [cytoplasm]

206. Sorivudine diffusion extracellular to periplasm (SRVtex)
   Sorivudine [extracellular] ⇌ Sorivudine [periplasm]

207. Sorivudine transport in via proton symport, periplasmatic (SRVt2pp)
   H+ [periplasm] + Sorivudine [periplasm] → H+ [cytoplasm] + Sorivudine [cytoplasm]

208. Succinate diffusion extracellular to periplasm (SUCCtex)
   Succinate [extracellular] ⇌ Succinate [periplasm]

209. succinate transport via proton symport, periplasmatic (SUCCt2rpp)
   H+ [periplasm] + Succinate [periplasm] ⇌ H+ [cytoplasm] + Succinate [cytoplasm]

210. Thiamin diffusion extracellular to periplasm (THMtex)
   Thiamin [extracellular] ⇌ Thiamin [periplasm]

211. Thiamine Transport in via Proton Antiport, periplasmatic (THMt3pp)
   H+ [cytoplasm] + Thiamin [periplasm] ⇌ H+ [periplasm] + Thiamin [cytoplasm]

212. Thymidine diffusion extracellular to periplasm (THYMDtex)
   Thymidine [extracellular] ⇌ Thymidine [periplasm]

213. Thymidine Transport in via Proton Symport Reversible, periplasmatic (THMDt2rpp)
   H+ [periplasm] + Thymidine [periplasm] ⇌ H+ [cytoplasm] + Thymidine [cytoplasm]

214. tetradecanoate (n-C14:0) diffusion extracellular to periplasm (TTDCAtex)
   tetradecanoate (n-C14:0) [extracellular] ⇌ tetradecanoate (n-C14:0) [periplasm]

215. Tetradecanoate transport via proton symport, periplasmatic (TTDCAt2pp)
   H+ [periplasm] + tetradecanoate (n-C14:0) [periplasm] → H+ [cytoplasm] + tetradecanoate (n-C14:0) [cytoplasm]

216. L-tyrosine diffusion extracellular to periplasm (TYR_Ltex)
   L-tyrosine [extracellular] ⇌ L-tyrosine [periplasm]

217. L-tyrosine reversible transport via proton symport, periplasmatic (TYRt2rpp)
   H+ [periplasm] + L-tyrosine [periplasm] ⇌ H+ [cytoplasm] + L-tyrosine [cytoplasm]

218. uracil diffusion extracellular to periplasm (URAtex)
   uracil [extracellular] ⇌ uracil [periplasm]

219. uracil transport in via proton symport, periplasmatic (URAt2pp)
   H+ [periplasm] + uracil [periplasm] → H+ [cytoplasm] + uracil [cytoplasm]

220. Uridine diffusion extracellular to periplasm (URItex)
   Uridine [extracellular] ⇌ Uridine [periplasm]

221. Uridine Transport in via Proton Symport Reversible, periplasmatic (URIt2rpp)
   H+ [periplasm] + Uridine [periplasm] ⇌ H+ [cytoplasm] + Uridine [cytoplasm]

222. L-valine diffusion extracellular to periplasm (VAL_Ltex)
   L-valine [extracellular] ⇌ L-valine [periplasm]

223. L-valine reversible transport via proton symport, periplasmatic (VALt2rpp)
   H+ [periplasm] + L-valine [periplasm] ⇌ H+ [cytoplasm] + L-valine [cytoplasm]